Fatty acid elongation in Anabaena cylindrica PCC 7122
Subsystem of KBase model GCF_000317695.1, a genome-scale metabolic model of Anabaena cylindrica PCC 7122. It holds 5 reactions and 1 gene.
The model file names no subsystems; reactions are grouped by the subsystem or pathway that their identifiers have in BiGG, VMH, KEGG or MetaCyc, so a group may be only a fragment of its pathway.

- (S)-Hydroxydecanoyl-CoA ⇌ H2O + (2E)-Decenoyl-CoA in the cytosol. (S)-Hydroxydecanoyl-CoA hydro-lyase (EC 4.2.1.17, 4.2.1.74), encoded by ANACY_RS05665.
- (S)-3-Hydroxydodecanoyl-CoA ⇌ H2O + (2E)-Dodecenoyl-CoA in the cytosol. (S)-3-Hydroxydodecanoyl-CoA hydro-lyase (EC 4.2.1.17, 4.2.1.74), encoded by ANACY_RS05665.
- (S)-3-Hydroxyhexadecanoyl-CoA ⇌ H2O + (2E)-Hexadecenoyl-CoA in the cytosol. (S)-3-Hydroxyhexadecanoyl-CoA hydro-lyase (EC 4.2.1.17, 4.2.1.74), encoded by ANACY_RS05665.
- (S)-Hydroxyoctanoyl-CoA ⇌ H2O + (2E)-Octenoyl-CoA in the cytosol. (S)-Hydroxyoctanoyl-CoA hydro-lyase (EC 4.2.1.17, 4.2.1.74), encoded by ANACY_RS05665.
- (S)-3-Hydroxytetradecanoyl-CoA ⇌ H2O + (2E)-Tetradecenoyl-CoA in the cytosol. (S)-3-Hydroxytetradecanoyl-CoA hydro-lyase (EC 4.2.1.17, 4.2.1.74), encoded by ANACY_RS05665.